# Carbapenem biosynthesis - Actinobacillus suis H91-0380
KEGG pathway asi00332
Organism: Actinobacillus suis H91-0380 (Prokaryotes > Bacteria > other Gammaproteobacteria > Actinobacillus)
Genes are placed on KEGG's reference pathway by orthology. The organism may not use every step.
Class: Metabolism > Biosynthesis of other secondary metabolites

[Reactions]
  L-Glutamate => L-Glutamyl 5-phosphate. ATP + L-Glutamate <=> ADP + L-Glutamyl 5-phosphate (R00239, EC 2.7.2.11). Catalysed by glutamate 5-kinase: ASU2_05230.
  L-Glutamyl 5-phosphate => L-Glutamate 5-semialdehyde. L-Glutamate 5-semialdehyde + Orthophosphate + NADP+ <=> L-Glutamyl 5-phosphate + NADPH + H+ (R03313, EC 1.2.1.41). Catalysed by glutamate-5-semialdehyde dehydrogenase: proA (ASU2_07430).
